Pathway: Biosynthesis of cofactors - Pectobacterium polonicum (part 1 of 2)
KEGG pathway ppoo01240
Organism: Pectobacterium polonicum (Prokaryotes > Bacteria > Enterobacteria > Pectobacterium)
Genes are placed on KEGG's reference pathway by orthology. The organism may not use every step.
Only part of this genome's gene assignments is listed here.
Class: Pathway map

[Heme biosynthesis, plants and bacteria, glutamate => heme (module M00121, complete in this genome)]
(1) L-Glutamate => L-Glutamyl-tRNA(Glu). tRNA(Glu) + L-Glutamate + ATP <=> L-Glutamyl-tRNA(Glu) + Diphosphate + AMP (R05578, EC 6.1.1.17). Catalysed by glutamyl-tRNA synthetase: gltX (LW347_15695).
(2) L-Glutamyl-tRNA(Glu) => (S)-4-Amino-5-oxopentanoate. L-Glutamyl-tRNA(Glu) + NADPH + H+ <=> (S)-4-Amino-5-oxopentanoate + tRNA(Glu) + NADP+ (R04109, EC 1.2.1.70). Catalysed by glutamyl-tRNA reductase: hemA (LW347_10915).
(3) (S)-4-Amino-5-oxopentanoate => 5-Aminolevulinate. 5-Aminolevulinate <=> (S)-4-Amino-5-oxopentanoate (R02272, EC 5.4.3.8). Catalysed by glutamate-1-semialdehyde 2,1-aminomutase: hemL (LW347_15800).
(4) 5-Aminolevulinate => Porphobilinogen. 2 5-Aminolevulinate <=> Porphobilinogen + 2 H2O (R00036, EC 4.2.1.24). Catalysed by porphobilinogen synthase: hemB (LW347_01170).
(5) Porphobilinogen => Hydroxymethylbilane. 4 Porphobilinogen + H2O <=> Hydroxymethylbilane + 4 Ammonia (R00084, EC 2.5.1.61). Catalysed by hydroxymethylbilane synthase: hemC (LW347_20325).
(6) Hydroxymethylbilane => Uroporphyrinogen III. Hydroxymethylbilane <=> Uroporphyrinogen III + H2O (R03165, EC 4.2.1.75). Catalysed by uroporphyrinogen-III synthase: hemD (LW347_20330).
(7) Uroporphyrinogen III => Coproporphyrinogen III. Uroporphyrinogen III <=> Coproporphyrinogen III + 4 CO2 (R03197, EC 4.1.1.37). Catalysed by uroporphyrinogen decarboxylase: hemE (LW347_01400).
(8) Coproporphyrinogen III => Protoporphyrinogen IX. Coproporphyrinogen III + Oxygen <=> Protoporphyrinogen IX + 2 CO2 + 2 H2O (R03220, EC 1.3.3.3). Catalysed by coproporphyrinogen III oxidase: hemF (LW347_04140). Alternatively: Coproporphyrinogen III + 2 S-Adenosyl-L-methionine <=> Protoporphyrinogen IX + 2 CO2 + 2 L-Methionine + 2 5'-Deoxyadenosine (R06895, EC 1.3.98.3). Catalysed by oxygen-independent coproporphyrinogen III oxidase: hemN (LW347_21475).
(9) Protoporphyrinogen IX => Protoporphyrin. Protoporphyrinogen IX + 3 Quinone <=> Protoporphyrin + 3 Hydroquinone (R09489, EC 1.3.5.3). Catalysed by menaquinone-dependent protoporphyrinogen oxidase: hemG (LW347_01240).
(10) Protoporphyrin => Heme. Protoporphyrin + Fe2+ <=> Heme + 2 H+ (R00310, EC 4.98.1.1). Catalysed by protoporphyrin/coproporphyrin ferrochelatase: hemH (LW347_06040).

[Menaquinone biosynthesis, chorismate (+ polyprenyl-PP) => menaquinol (module M00116, complete in this genome)]
(1) Chorismate <=> Isochorismate (R01717, EC 5.4.4.2). Catalysed by menaquinone-specific isochorismate synthase: menF (LW347_06175).
(2) Isochorismate => 2-Succinyl-5-enolpyruvyl-6-hydroxy-3-cyclohexene-1-carboxylate. Isochorismate + 2-Oxoglutarate <=> 2-Succinyl-5-enolpyruvyl-6-hydroxy-3-cyclohexene-1-carboxylate + CO2 (R08165, EC 2.2.1.9). Catalysed by 2-succinyl-5-enolpyruvyl-6-hydroxy-3-cyclohexene-1-carboxylate synthase: menD (LW347_06180).
(3) 2-Succinyl-5-enolpyruvyl-6-hydroxy-3-cyclohexene-1-carboxylate => (1R,6R)-6-Hydroxy-2-succinylcyclohexa-2,4-diene-1-carboxylate. 2-Succinyl-5-enolpyruvyl-6-hydroxy-3-cyclohexene-1-carboxylate <=> (1R,6R)-6-Hydroxy-2-succinylcyclohexa-2,4-diene-1-carboxylate + Pyruvate (R08166, EC 4.2.99.20). Catalysed by 2-succinyl-6-hydroxy-2,4-cyclohexadiene-1-carboxylate synthase: menH (LW347_06185).
(4) (1R,6R)-6-Hydroxy-2-succinylcyclohexa-2,4-diene-1-carboxylate => 2-Succinylbenzoate. 2-Succinylbenzoate + H2O <=> (1R,6R)-6-Hydroxy-2-succinylcyclohexa-2,4-diene-1-carboxylate (R04031, EC 4.2.1.113). Catalysed by o-succinylbenzoate synthase: menC (LW347_06195), menC (LW347_11370).
(5) 2-Succinylbenzoate => 2-Succinylbenzoyl-CoA. ATP + 2-Succinylbenzoate + CoA <=> AMP + Diphosphate + 2-Succinylbenzoyl-CoA (R04030, EC 6.2.1.26). Catalysed by o-succinylbenzoate---CoA ligase: menE (LW347_06200).
(6) 2-Succinylbenzoyl-CoA => 1,4-Dihydroxy-2-naphthoyl-CoA. 2-Succinylbenzoyl-CoA <=> 1,4-Dihydroxy-2-naphthoyl-CoA + H2O (R07263, EC 4.1.3.36). Catalysed by naphthoate synthase: menB (LW347_06190).
(7) 1,4-Dihydroxy-2-naphthoyl-CoA => 1,4-Dihydroxy-2-naphthoate. 1,4-Dihydroxy-2-naphthoyl-CoA + H2O <=> 1,4-Dihydroxy-2-naphthoate + CoA (R07262, EC 3.1.2.28). Catalysed by 1,4-dihydroxy-2-naphthoyl-CoA hydrolase: LW347_12455.
(8) 1,4-Dihydroxy-2-naphthoate + all-trans-Polyprenyl diphosphate => Demethylmenaquinol. all-trans-Polyprenyl diphosphate + 1,4-Dihydroxy-2-naphthoate <=> Demethylmenaquinol + Diphosphate + CO2 (R10757, EC 2.5.1.74). Catalysed by 1,4-dihydroxy-2-naphthoate polyprenyltransferase: LW347_00845.
(9) Demethylmenaquinol => Menaquinol. Demethylmenaquinol + S-Adenosyl-L-methionine <=> Menaquinol + S-Adenosyl-L-homocysteine (R09736, EC 2.1.1.163). Catalysed by demethylmenaquinone methyltransferase / 2-methoxy-6-polyprenyl-1,4-benzoquinol methylase: ubiE (LW347_01135).

[Ubiquinone biosynthesis, prokaryotes, chorismate (+ polyprenyl-PP) => ubiquinol (module M00117, complete in this genome)]
(1) Chorismate <=> 4-Hydroxybenzoate. 4-Hydroxybenzoate + Pyruvate <=> Chorismate (R01302, EC 4.1.3.40). Catalysed by chorismate lyase: ubiC (LW347_02990).
(2) 4-Hydroxybenzoate + all-trans-Polyprenyl diphosphate => 4-Hydroxy-3-polyprenylbenzoate. all-trans-Polyprenyl diphosphate + 4-Hydroxybenzoate <=> 4-Hydroxy-3-polyprenylbenzoate + Diphosphate (R05000, EC 2.5.1.39). Catalysed by 4-hydroxybenzoate polyprenyltransferase: ubiA (LW347_02995).
(3) 4-Hydroxy-3-polyprenylbenzoate => 2-Polyprenylphenol. 2-Polyprenylphenol + CO2 <=> 4-Hydroxy-3-polyprenylbenzoate (R04985, EC 4.1.1.98). Catalysed by 4-hydroxy-3-polyprenylbenzoate decarboxylase: ubiD (LW347_01180); flavin prenyltransferase: LW347_14295.
(4) 2-Polyprenylphenol => 2-Polyprenyl-6-hydroxyphenol. 2-Polyprenylphenol + NADPH + H+ + Oxygen <=> 2-Polyprenyl-6-hydroxyphenol + NADP+ + H2O (R08768, EC 1.14.13.240). Catalysed by 2-polyprenylphenol 6-hydroxylase: ubiI (LW347_02670).
(5) 2-Polyprenyl-6-hydroxyphenol => 2-Polyprenyl-6-methoxyphenol. 2-Polyprenyl-6-hydroxyphenol + S-Adenosyl-L-methionine <=> 2-Polyprenyl-6-methoxyphenol + S-Adenosyl-L-homocysteine (R08769, EC 2.1.1.222). Catalysed by 2-polyprenyl-6-hydroxyphenyl methylase / 3-demethylubiquinone-9 3-methyltransferase: ubiG (LW347_06145).
(6) 2-Polyprenyl-6-methoxyphenol => 2-Methoxy-6-all-trans-polyprenyl-1,4-benzoquinol. 2-Polyprenyl-6-methoxyphenol + Oxygen <=> 2-Methoxy-6-all-trans-polyprenyl-1,4-benzoquinol + H2O (R12658, EC 1.14.13.-). Catalysed by 2-octaprenyl-6-methoxyphenol hydroxylase: ubiH (LW347_02675).
(7) 2-Methoxy-6-all-trans-polyprenyl-1,4-benzoquinol => 5-Methoxy-2-methyl-3-(all-trans-polyprenyl)benzene-1,4-diol. S-Adenosyl-L-methionine + 2-Methoxy-6-all-trans-polyprenyl-1,4-benzoquinol <=> S-Adenosyl-L-homocysteine + 5-Methoxy-2-methyl-3-(all-trans-polyprenyl)benzene-1,4-diol (R09737, EC 2.1.1.201). Catalysed by demethylmenaquinone methyltransferase / 2-methoxy-6-polyprenyl-1,4-benzoquinol methylase: ubiE.
(8) 5-Methoxy-2-methyl-3-(all-trans-polyprenyl)benzene-1,4-diol => 3-Demethylubiquinol. 5-Methoxy-2-methyl-3-(all-trans-polyprenyl)benzene-1,4-diol + Reduced acceptor + Oxygen <=> 3-Demethylubiquinol + Acceptor + H2O (R12067, EC 1.14.99.60). Catalysed by 3-demethoxyubiquinol 3-hydroxylase: ubiF (LW347_06600).
(9) 3-Demethylubiquinol => Ubiquinol. S-Adenosyl-L-methionine + 3-Demethylubiquinol <=> S-Adenosyl-L-homocysteine + Ubiquinol (R12657, EC 2.1.1.64). Catalysed by 2-polyprenyl-6-hydroxyphenyl methylase / 3-demethylubiquinone-9 3-methyltransferase: ubiG.

[Tetrahydrofolate biosynthesis, GTP => THF (module M00126, complete in this genome)]
(1) GTP => Formamidopyrimidine nucleoside triphosphate. GTP + H2O <=> Formamidopyrimidine nucleoside triphosphate (R00428, EC 3.5.4.16). Catalysed by GTP cyclohydrolase IA: folE (LW347_08725).
(2) Formamidopyrimidine nucleoside triphosphate => 2,5-Diaminopyrimidine nucleoside triphosphate. Formamidopyrimidine nucleoside triphosphate + H2O <=> 2,5-Diaminopyrimidine nucleoside triphosphate + Formate (R05046, EC 3.5.4.16). Catalysed by GTP cyclohydrolase IA: folE.
(3) 2,5-Diaminopyrimidine nucleoside triphosphate <=> 2,5-Diamino-6-(5'-triphosphoryl-3',4'-trihydroxy-2'-oxopentyl)-amino-4-oxopyrimidine (R05048, EC 3.5.4.16). Catalysed by GTP cyclohydrolase IA: folE.
(4) 2,5-Diamino-6-(5'-triphosphoryl-3',4'-trihydroxy-2'-oxopentyl)-amino-4-oxopyrimidine => 7,8-Dihydroneopterin 3'-triphosphate. 7,8-Dihydroneopterin 3'-triphosphate + H2O <=> 2,5-Diamino-6-(5'-triphosphoryl-3',4'-trihydroxy-2'-oxopentyl)-amino-4-oxopyrimidine (R04639, EC 3.5.4.16). Catalysed by GTP cyclohydrolase IA: folE.
(5) 7,8-Dihydroneopterin 3'-triphosphate => Dihydroneopterin phosphate. 7,8-Dihydroneopterin 3'-triphosphate + H2O <=> Dihydroneopterin phosphate + Diphosphate (R04638, EC 3.6.1.67). Catalysed by dihydroneopterin triphosphate diphosphatase: nudB (LW347_09525).
(6) Dihydroneopterin phosphate => 7,8-Dihydroneopterin. Reaction R04621.
  Alternative to steps 5-6: 7,8-Dihydroneopterin 3'-triphosphate => 7,8-Dihydroneopterin. 7,8-Dihydroneopterin 3'-triphosphate + 3 H2O <=> 7,8-Dihydroneopterin + 3 Orthophosphate (R04620, EC 3.1.3.1). Catalysed by alkaline phosphatase: LW347_19945.
(7) 7,8-Dihydroneopterin => 6-(Hydroxymethyl)-7,8-dihydropterin. 7,8-Dihydroneopterin <=> Glycolaldehyde + 6-(Hydroxymethyl)-7,8-dihydropterin (R03504, EC 4.1.2.25). Catalysed by 7,8-dihydroneopterin aldolase/epimerase/oxygenase: folB (LW347_17295).
(8) 6-(Hydroxymethyl)-7,8-dihydropterin => 6-Hydroxymethyl-7,8-dihydropterin diphosphate. ATP + 6-(Hydroxymethyl)-7,8-dihydropterin <=> AMP + 6-Hydroxymethyl-7,8-dihydropterin diphosphate (R03503, EC 2.7.6.3). Catalysed by 2-amino-4-hydroxy-6-hydroxymethyldihydropteridine diphosphokinase: folK (LW347_15870).
(9) From the product of step 7: 6-(Hydroxymethyl)-7,8-dihydropterin => Dihydropteroate. 6-(Hydroxymethyl)-7,8-dihydropterin + 4-Aminobenzoate <=> Dihydropteroate + H2O (R03066, EC 2.5.1.15). Catalysed by dihydropteroate synthase: folP (LW347_03290).
(10) From the product of step 8: 6-Hydroxymethyl-7,8-dihydropterin diphosphate => Dihydropteroate. 6-Hydroxymethyl-7,8-dihydropterin diphosphate + 4-Aminobenzoate <=> Diphosphate + Dihydropteroate (R03067, EC 2.5.1.15). Catalysed by dihydropteroate synthase: folP.
(11) Dihydropteroate => Dihydrofolate. ATP + Dihydropteroate + L-Glutamate <=> ADP + Orthophosphate + Dihydrofolate (R02237, EC 6.3.2.12, 6.3.2.17). Catalysed by dihydrofolate synthase / folylpolyglutamate synthase: folC (LW347_14315).
(12) Dihydrofolate <=> Tetrahydrofolate. Tetrahydrofolate + NAD+ <=> Dihydrofolate + NADH + H+ (R00936, EC 1.5.1.3). Catalysed by dihydrofolate reductase: folA (LW347_18470). Alternatively: Tetrahydrofolate + NADP+ <=> Dihydrofolate + NADPH + H+ (R00939, EC 1.5.1.3). Catalysed by dihydrofolate reductase: folA.

[Pimeloyl-ACP biosynthesis, BioC-BioH pathway, malonyl-ACP => pimeloyl-ACP (module M00572, complete in this genome)]
(1) Malonyl-[acyl-carrier protein] => Malonyl-[acp] methyl ester. S-Adenosyl-L-methionine + Malonyl-[acyl-carrier protein] <=> S-Adenosyl-L-homocysteine + Malonyl-[acp] methyl ester (R09543, EC 2.1.1.197). Catalysed by malonyl-CoA O-methyltransferase: bioC (LW347_08050).
(2) Malonyl-[acp] methyl ester => 3-Ketoglutaryl-[acp] methyl ester. Malonyl-[acp] methyl ester + Malonyl-[acyl-carrier protein] <=> 3-Ketoglutaryl-[acp] methyl ester + CO2 + Acyl-carrier protein (R10115, EC 2.3.1.179, 2.3.1.41). Catalysed by 3-oxoacyl-[acyl-carrier-protein] synthase I: fabB (LW347_14355); 3-oxoacyl-[acyl-carrier-protein] synthase II: fabF (LW347_12710).
(3) 3-Ketoglutaryl-[acp] methyl ester => 3-Hydroxyglutaryl-[acp] methyl ester. Reaction R10116.
(4) 3-Hydroxyglutaryl-[acp] methyl ester => Enoylglutaryl-[acp] methyl ester. 3-Hydroxyglutaryl-[acp] methyl ester <=> Enoylglutaryl-[acp] methyl ester + H2O (R10117, EC 4.2.1.59). Catalysed by 3-hydroxyacyl-[acyl-carrier-protein] dehydratase: fabZ (LW347_05430).
(5) Enoylglutaryl-[acp] methyl ester => Glutaryl-[acp] methyl ester. Enoylglutaryl-[acp] methyl ester + NADPH + H+ <=> Glutaryl-[acp] methyl ester + NADP+ (R10118, EC 1.3.1.10). Catalysed by enoyl-[acyl-carrier protein] reductase I: fabI (LW347_11835).
(6) Glutaryl-[acp] methyl ester => 3-Ketopimeloyl-[acp] methyl ester. Glutaryl-[acp] methyl ester + Malonyl-[acyl-carrier protein] <=> 3-Ketopimeloyl-[acp] methyl ester + CO2 + Acyl-carrier protein (R10119, EC 2.3.1.179, 2.3.1.41). Catalysed by 3-oxoacyl-[acyl-carrier-protein] synthase I: fabB; 3-oxoacyl-[acyl-carrier-protein] synthase II: fabF.
(7) 3-Ketopimeloyl-[acp] methyl ester => 3-Hydroxypimeloyl-[acp] methyl ester. Reaction R10120.
(8) 3-Hydroxypimeloyl-[acp] methyl ester => Enoylpimeloyl-[acp] methyl ester. 3-Hydroxypimeloyl-[acp] methyl ester <=> Enoylpimeloyl-[acp] methyl ester + H2O (R10121, EC 4.2.1.59). Catalysed by 3-hydroxyacyl-[acyl-carrier-protein] dehydratase: fabZ.
(9) Enoylpimeloyl-[acp] methyl ester => Pimeloyl-[acyl-carrier protein] methyl ester. Enoylpimeloyl-[acp] methyl ester + NADPH + H+ <=> Pimeloyl-[acyl-carrier protein] methyl ester + NADP+ (R10122, EC 1.3.1.10). Catalysed by enoyl-[acyl-carrier protein] reductase I: fabI.
(10) Pimeloyl-[acyl-carrier protein] methyl ester => Pimeloyl-[acyl-carrier protein]. Pimeloyl-[acyl-carrier protein] methyl ester + H2O <=> Pimeloyl-[acyl-carrier protein] + Methanol (R09725, EC 3.1.1.85). Catalysed by pimeloyl-[acyl-carrier protein] methyl ester esterase: bioH (LW347_19965).

[Siroheme biosynthesis, glutamyl-tRNA => siroheme (module M00846, complete in this genome)]
(1) L-Glutamyl-tRNA(Glu) => (S)-4-Amino-5-oxopentanoate. Reaction R04109 (hemA), as in step 2 of module M00121.
(2) (S)-4-Amino-5-oxopentanoate => 5-Aminolevulinate. Reaction R02272 (hemL), as in step 3 of module M00121.
(3) 5-Aminolevulinate => Porphobilinogen. Reaction R00036 (hemB), as in step 4 of module M00121.
(4) Porphobilinogen => Hydroxymethylbilane. Reaction R00084 (hemC), as in step 5 of module M00121.
(5) Hydroxymethylbilane => Uroporphyrinogen III. Reaction R03165 (hemD), as in step 6 of module M00121.
(6) Uroporphyrinogen III => Precorrin 2. 2 S-Adenosyl-L-methionine + Uroporphyrinogen III <=> 2 S-Adenosyl-L-homocysteine + Precorrin 2 (R03194, EC 2.1.1.107). Catalysed by uroporphyrin-III C-methyltransferase / precorrin-2 dehydrogenase / sirohydrochlorin ferrochelatase: cysG (LW347_17060), cysG (LW347_19705); uroporphyrin-III C-methyltransferase: cobA (LW347_13990); uroporphyrin-III C-methyltransferase: hemX (LW347_20335).
(7) Precorrin 2 => Sirohydrochlorin. Precorrin 2 + NAD+ <=> Sirohydrochlorin + NADH + H+ (R03947, EC 1.3.1.76). Catalysed by uroporphyrin-III C-methyltransferase / precorrin-2 dehydrogenase / sirohydrochlorin ferrochelatase: cysG.
(8) Sirohydrochlorin => Siroheme. Siroheme + 2 H+ <=> Fe2+ + Sirohydrochlorin (R02864, EC 4.99.1.4). Catalysed by uroporphyrin-III C-methyltransferase / precorrin-2 dehydrogenase / sirohydrochlorin ferrochelatase: cysG.

[Ubiquinone biosynthesis, O2-independent, prokaryotes, chorismate (+ polyprenyl-PP) => ubiquinol (module M00989, complete in this genome)]
(1) Chorismate <=> 4-Hydroxybenzoate. Reaction R01302 (ubiC), as in step 1 of module M00117.
(2) 4-Hydroxybenzoate + all-trans-Polyprenyl diphosphate => 4-Hydroxy-3-polyprenylbenzoate. Reaction R05000 (ubiA), as in step 2 of module M00117.
(3) 4-Hydroxy-3-polyprenylbenzoate => 2-Polyprenylphenol. Reaction R04985 (ubiD, LW347_14295), as in step 3 of module M00117.
(4) 2-Polyprenylphenol => 2-Polyprenyl-6-hydroxyphenol. 2-Polyprenylphenol + Prephenate + Acceptor <=> 2-Polyprenyl-6-hydroxyphenol + Phenylpyruvate + CO2 + Reduced acceptor (R13439, EC 1.97.1.15). Catalysed by 2-(all-trans-polyprenyl)phenol 6-hydroxylase (prephenate) UbiU: LW347_03370; 2-(all-trans-polyprenyl)phenol 6-hydroxylase (prephenate) UbiV: LW347_03365.
(5) 2-Polyprenyl-6-hydroxyphenol => 2-Polyprenyl-6-methoxyphenol. Reaction R08769 (ubiG), as in step 5 of module M00117.
(6) 2-Polyprenyl-6-methoxyphenol => 2-Methoxy-6-all-trans-polyprenyl-1,4-benzoquinol. 2-Polyprenyl-6-methoxyphenol + Prephenate + Acceptor <=> 2-Methoxy-6-all-trans-polyprenyl-1,4-benzoquinol + Phenylpyruvate + CO2 + Reduced acceptor (R13440, EC 1.97.1.15). Catalysed by 2-(all-trans-polyprenyl)phenol 6-hydroxylase (prephenate) UbiU: LW347_03370; 2-(all-trans-polyprenyl)phenol 6-hydroxylase (prephenate) UbiV: LW347_03365.
(7) 2-Methoxy-6-all-trans-polyprenyl-1,4-benzoquinol => 5-Methoxy-2-methyl-3-(all-trans-polyprenyl)benzene-1,4-diol. Reaction R09737 (ubiE), as in step 7 of module M00117.
(8) 5-Methoxy-2-methyl-3-(all-trans-polyprenyl)benzene-1,4-diol => 3-Demethylubiquinol. 5-Methoxy-2-methyl-3-(all-trans-polyprenyl)benzene-1,4-diol + Prephenate + Acceptor <=> 3-Demethylubiquinol + Phenylpyruvate + CO2 + Reduced acceptor (R13441, EC 1.97.1.15). Catalysed by 2-(all-trans-polyprenyl)phenol 6-hydroxylase (prephenate) UbiU: LW347_03370; 2-(all-trans-polyprenyl)phenol 6-hydroxylase (prephenate) UbiV: LW347_03365.
(9) 3-Demethylubiquinol => Ubiquinol. Reaction R12657 (ubiG), as in step 9 of module M00117.

[Riboflavin biosynthesis, plants and bacteria, GTP => riboflavin/FMN/FAD (module M00125, complete in this genome)]
(1) GTP => 2,5-Diamino-6-(5-phospho-D-ribosylamino)pyrimidin-4(3H)-one. Reaction R00425.
(2) 2,5-Diamino-6-(5-phospho-D-ribosylamino)pyrimidin-4(3H)-one => 5-Amino-6-(5'-phosphoribosylamino)uracil. 2,5-Diamino-6-(5-phospho-D-ribosylamino)pyrimidin-4(3H)-one + H2O <=> 5-Amino-6-(5'-phosphoribosylamino)uracil + Ammonia (R03459, EC 3.5.4.26). Catalysed by diaminohydroxyphosphoribosylaminopyrimidine deaminase / 5-amino-6-(5-phosphoribosylamino)uracil reductase: ribD (LW347_05760).
(3) 5-Amino-6-(5'-phosphoribosylamino)uracil => 5-Amino-6-(5'-phospho-D-ribitylamino)uracil. 5-Amino-6-(5'-phospho-D-ribitylamino)uracil + NADP+ <=> 5-Amino-6-(5'-phosphoribosylamino)uracil + NADPH + H+ (R03458, EC 1.1.1.193). Catalysed by diaminohydroxyphosphoribosylaminopyrimidine deaminase / 5-amino-6-(5-phosphoribosylamino)uracil reductase: ribD.
(4) 5-Amino-6-(5'-phospho-D-ribitylamino)uracil => 5-Amino-6-(1-D-ribitylamino)uracil. 5-Amino-6-(5'-phospho-D-ribitylamino)uracil + H2O <=> 5-Amino-6-(1-D-ribitylamino)uracil + Orthophosphate (R07280, EC 3.1.3.104). Catalysed by FMN hydrolase / 5-amino-6-(5-phospho-D-ribitylamino)uracil phosphatase: yigB (LW347_20285).
(5) New starting compound: D-Ribulose 5-phosphate => L-3,4-Dihydroxybutan-2-one 4-phosphate. D-Ribulose 5-phosphate <=> L-3,4-Dihydroxybutan-2-one 4-phosphate + Formate (R07281, EC 4.1.99.12). Catalysed by 3,4-dihydroxy 2-butanone 4-phosphate synthase: ribB (LW347_04265).
(6) 5-Amino-6-(1-D-ribitylamino)uracil + L-3,4-Dihydroxybutan-2-one 4-phosphate => 6,7-Dimethyl-8-(D-ribityl)lumazine. 5-Amino-6-(1-D-ribitylamino)uracil + L-3,4-Dihydroxybutan-2-one 4-phosphate <=> 6,7-Dimethyl-8-(D-ribityl)lumazine + 2 H2O + Orthophosphate (R04457, EC 2.5.1.78). Catalysed by 6,7-dimethyl-8-ribityllumazine synthase: ribE (LW347_05765).
(7) 6,7-Dimethyl-8-(D-ribityl)lumazine => Riboflavin. Reaction R00066.
(8) Riboflavin => FMN. ATP + Riboflavin <=> ADP + FMN (R00549, EC 2.7.1.26). Catalysed by riboflavin kinase / FMN adenylyltransferase: ribF (LW347_18535).
(9) FMN => FAD. ATP + FMN <=> Diphosphate + FAD (R00161, EC 2.7.7.2). Catalysed by riboflavin kinase / FMN adenylyltransferase: ribF.

[Pyridoxal phosphate biosynthesis, erythrose-4P => pyridoxal-P (module M00124, complete in this genome)]
(1) D-Erythrose 4-phosphate <=> 4-Phospho-D-erythronate. D-Erythrose 4-phosphate + NAD+ + H2O <=> 4-Phospho-D-erythronate + NADH + H+ (R01825, EC 1.2.1.72). Catalysed by D-erythrose 4-phosphate dehydrogenase: epd (LW347_18770).
(2) 4-Phospho-D-erythronate <=> 2-Oxo-3-hydroxy-4-phosphobutanoate. 4-Phospho-D-erythronate + NAD+ <=> 2-Oxo-3-hydroxy-4-phosphobutanoate + NADH + H+ (R04210, EC 1.1.1.290). Catalysed by erythronate-4-phosphate dehydrogenase: pdxB (LW347_14340).
(3) 2-Oxo-3-hydroxy-4-phosphobutanoate <=> O-Phospho-4-hydroxy-L-threonine. O-Phospho-4-hydroxy-L-threonine + 2-Oxoglutarate <=> 2-Oxo-3-hydroxy-4-phosphobutanoate + L-Glutamate (R05085, EC 2.6.1.52). Catalysed by phosphoserine aminotransferase: serC (LW347_09060).
(4) O-Phospho-4-hydroxy-L-threonine => 2-Amino-3-oxo-4-phosphonooxybutyrate. O-Phospho-4-hydroxy-L-threonine + NAD+ <=> 2-Amino-3-oxo-4-phosphonooxybutyrate + NADH + H+ (R05681, EC 1.1.1.262). Catalysed by 4-hydroxythreonine-4-phosphate dehydrogenase: pdxA (LW347_18445).
(5) 2-Amino-3-oxo-4-phosphonooxybutyrate => 3-Amino-2-oxopropyl phosphate. 2-Amino-3-oxo-4-phosphonooxybutyrate <=> 3-Amino-2-oxopropyl phosphate + CO2 (R07406, EC 1.1.1.262). Catalysed by 4-hydroxythreonine-4-phosphate dehydrogenase: pdxA.
(6) 3-Amino-2-oxopropyl phosphate => Pyridoxine phosphate. 3-Amino-2-oxopropyl phosphate + 1-Deoxy-D-xylulose 5-phosphate <=> Pyridoxine phosphate + Orthophosphate + 2 H2O (R05838, EC 2.6.99.2). Catalysed by pyridoxine 5-phosphate synthase: pdxJ (LW347_15600).
(7) Pyridoxine phosphate => Pyridoxal phosphate. Pyridoxine phosphate + Oxygen <=> Hydrogen peroxide + Pyridoxal phosphate (R00278, EC 1.4.3.5). Catalysed by pyridoxamine 5'-phosphate oxidase: pdxH (LW347_12025).

[Thiamine biosynthesis, prokaryotes, AIR (+ DXP/tyrosine) => TMP/TPP (module M00127, complete in this genome)]
(1) Sulfur-carrier protein => Adenylyl-[sulfur-carrier protein]. Reaction R07459.
